Glycerolipid metabolism in an organism or community that the file does not name
Subsystem of GCF_964063385.1_Latilactobacillus_curvatus_J116_protein_gapfilled_noO2_appliedMedium (Shinzen31/content), a genome-scale metabolic model of an organism or community that the file does not name. It holds 4 reactions and 6 genes.
The model file names no subsystems; reactions are grouped by the subsystem or pathway that their identifiers have in BiGG, VMH, KEGG or MetaCyc, so a group may be only a fragment of its pathway.

- ATP + Glycerol -> ADP + H+ + Glycerol-3-phosphate in the cytosol. ATP:glycerol 3-phosphotransferase (EC 2.7.1.30), encoded by WP_277847208.1.
- ATP + 1,2-Diacyl-sn-glycerol <-> ADP + H+ + 1,2-diacyl-sn-glycerol 3-phosphate in the cytosol. ATP:1,2-diacylglycerol 3-phosphotransferase (EC 2.7.1.107), no gene assigned.
- 1,3-Propanediol + NAD <-> 3-Hydroxypropanal + NADH + H+ in the cytosol. propane-1,3-diol:NAD+ 1-oxidoreductase (EC 1.1.1.202), encoded by WP_003553069.1.
- NAD + Glycerol <-> NADH + H+ + D-Glyceraldehyde in the cytosol. Glycerol:NAD+ oxidoreductase (EC 1.1.1.-, 1.1.1.1, 1.1.1.21), encoded by WP_367370345.1 or WP_076786806.1 or WP_126133340.1 or WP_076800442.1.

Genes: WP_277847208.1, WP_003553069.1, WP_367370345.1, WP_076786806.1, WP_126133340.1, WP_076800442.1